One subsystem of GEM-MIT1002_RAST_SEED_model (C-CoMP-STC/GEM-mit1002), a genome-scale metabolic model of Alteromonas macleodii: 4 reactions and 13 genes.
The model file names no subsystems; reactions are grouped by the subsystem or pathway that their identifiers have in BiGG, VMH, KEGG or MetaCyc, so a group may be only a fragment of its pathway.

reaction | equation | compartment | EC | gene rule | PMID
L homocysteine hydrogen sulfide lyase deaminating 2 oxobutanoate forming | H2O + Homocysteine <=> NH3 + H+ + 2-Oxobutyrate + H2S | cytosol_0 | 4.4.1.2 | MIT1002_02349 | -
hydrogen-sulfide:NADP+ oxidoreductase | 3 H2O + 3 NADP + H2S <=> 3 NADPH + 3 H+ + Sulfite | cytosol_0 | 1.8.1.2, 1.8.2.2 | MIT1002_03709 or MIT1002_03380 or MIT1002_04127 or MIT1002_03379 or MIT1002_00999 | -
thiosulfate:cyanide sulfurtranserase | HCN + H2S2O3 <=> H+ + Sulfite + Thiocyanate | cytosol_0 | 2.8.1.1 | MIT1002_00065 or MIT1002_00488 | -
adenosine 3 5 bisphosphate sulfite oxidized thioredoxin oxidoreductase 3 phosphoadenosine 5 phosphosulfate forming | 3-phosphoadenylylsulfate + trdrd => Adenosine 3-5-bisphosphate + H+ + Sulfite + trdox | cytosol_0 | 1.8.4.8 | MIT1002_00516 or MIT1002_00529 or MIT1002_03378 or MIT1002_01306 or MIT1002_02212 | -

Genes: MIT1002_03709, MIT1002_03380, MIT1002_04127, MIT1002_03379, MIT1002_00999, MIT1002_02349, MIT1002_00065, MIT1002_00488, MIT1002_00516, MIT1002_00529, MIT1002_03378, MIT1002_01306, MIT1002_02212

Subsystem: Sulfur metabolism